Cardiolipin Biosynthesis CL(8:0/16:0/i-18:0/18:2(9Z,11Z)) (SMP0684529)

Organism: Rattus norvegicus
Category: Metabolite Pathway / Metabolic
Propagated by homology from SMP0234568

Summary
Cardiolipin (CL) is an important component of the inner mitochondrial membrane where it constitutes about 20% of the total lipid composition. It is essential for the optimal function of numerous enzymes that are involved in mitochondrial energy metabolism (Wikipedia). Cardiolipin biosynthesis occurs mainly in the mitochondria, but there also exists an alternative synthesis route for CDP-diacylglycerol that takes place in the endoplasmic reticulum. This second route may supplement this pathway. All membrane-localized enzymes are coloured dark green in the image. First, dihydroxyacetone phosphate (or glycerone phosphate) from glycolysis is used by the cytosolic enzyme glycerol-3-phosphate dehydrogenase [NAD(+)] to synthesize sn-glycerol 3-phosphate. Second, the mitochondrial outer membrane enzyme glycerol-3-phosphate acyltransferase esterifies an acyl-group to the sn-1 position of sn-glycerol 3-phosphate to form 1-acyl-sn-glycerol 3-phosphate (lysophosphatidic acid or LPA). Third, the enzyme 1-acyl-sn-glycerol-3-phosphate acyltransferase converts LPA into phosphatidic acid (PA or 1,2-diacyl-sn-glycerol 3-phosphate) by esterifying an acyl-group to the sn-2 position of the glycerol backbone. PA is then transferred to the inner mitochondrial membrane to continue cardiolipin synthesis. Fourth, magnesium-dependent phosphatidate cytidylyltransferase catalyzes the conversion of PA into CDP-diacylglycerol. Fifth, CDP-diacylglycerol--glycerol-3-phosphate 3-phosphatidyltransferase synthesizes phosphatidylglycerophosphate (PGP). Sixth, phosphatidylglycerophosphatase and protein-tyrosine phosphatase dephosphorylates PGP to form phosphatidylglycerol (PG). Last, cardiolipin synthase catalyzes the synthesis of cardiolipin by transferring a phosphatidyl group from a second CDP-diacylglycerol to PG. It requires a divalent metal cation cofactor.

References
PMID 15057822, PMID 22673903, PMID 15489334, PMID 15632090